Path2Models BMID000000140584: Novobiocin biosynthesis
Organism: Clostridium botulinum BKT015925
2 reactions and 4 genes.
The model assigns no subsystems; reactions are grouped by the KEGG pathway of their KEGG reaction, so a group may be only a fragment of its pathway. Arrows are two-way because the pipeline did not curate directions.

1. L-tyrosine:2-oxoglutarate aminotransferase, EC 2.6.1.1, 2.6.1.5, 2.6.1.57, 2.6.1.9
   2-oxoglutarate + L-tyrosine zwitterion <-> 3-(4-hydroxyphenyl)pyruvate + L-glutamate  (intracellular)
   Genes: CbC4_1429 or CbC4_2040

2. Prephenate:NAD+ oxidoreductase(decarboxylating), EC 1.3.1.12, 1.3.1.43, 1.3.1.52
   prephenate + NAD(+) <-> NADH(2-) + CO(2) + 3-(4-hydroxyphenyl)pyruvate  (intracellular)
   Genes: CbC4_2362 or MetaCyc_GHKW_2427_MONOMER

Genes: CbC4_1429, CbC4_2040, CbC4_2362, MetaCyc_GHKW_2427_MONOMER